One subsystem of AGORA2 Escherichia coli O104 H4 str 11 4623, a genome-scale metabolic model of Escherichia coli O104 H4 str 11 4623, version 2.01: 185 reactions and 4 genes.

reaction | equation | compartment | EC | gene rule | PMID
1-hydroxy S-ibuprofen beta-glucuronidase | 1-hydroxy S-ibuprofen-glucuronide + H2O => 1-hydroxy S-ibuprofen + D-glucuronate + H+ | cytosol | - | 1068616.3.814_56.peg | -
1-OH-midazolam-glucuronide beta-glucuronidase | 1-OH-midazolam-glucuronide + H2O => 1-OH-midazolam + D-glucuronate | cytosol | - | 1068616.3.814_56.peg | -
2-hydroxy-atorvastatin-acyl-glucuronide beta-glucuronidase | 2-hydroxy-atorvastatin-acyl-glucuronide + H2O => 2-hydroxy-atorvastatin-acid / ortho-hydroxy-atorvastatin acid + D-glucuronate + H+ | cytosol | - | 1068616.3.814_56.peg | -
2-hydroxy-atorvastatin-lactone-glucuronide beta-glucuronidase | 2-hydroxy-atorvastatin-lactone-glucuronide + H2O => 2-hydroxy-atorvastatin-lactone / ortho-hydroxy-atorvastatin lactone + D-glucuronate | cytosol | - | 1068616.3.814_56.peg | -
2-hydroxy-S-ibuprofen beta-glucuronidase | 2-hydroxy S-ibuprofen-glucuronide + H2O => 2-hydroxy-S-ibuprofen + D-glucuronate + H+ | cytosol | - | 1068616.3.814_56.peg | -
2-Hydroxy Carbamazepine Glucuronide beta-glucuronidase | 2-Hydroxy Carbamazepine Glucuronide + H2O => 2-Hydroxycarbamazepine + D-glucuronate | cytosol | - | 1068616.3.814_56.peg | -
2-Hydroxymetronidazole Glucuronide beta-glucuronidase | 2-Hydroxymetronidazole Glucuronide + H2O => 2-Hydroxymetronidazole + D-glucuronate | cytosol | - | 1068616.3.814_56.peg | -
3-hydroxy S-ibuprofen beta-glucuronidase | 3-hydroxy S-ibuprofen-glucuronide + H2O => 3-hydroxy S-ibuprofen + D-glucuronate + H+ | cytosol | - | 1068616.3.814_56.peg | -
3-Hydroxy Carbamazepine Glucuronide beta-glucuronidase | 3-Hydroxy Carbamazepine Glucuronide + H2O => 3-Hydroxycarbamazepine + D-glucuronate | cytosol | - | 1068616.3.814_56.peg | -
3-Hydroxydesloratadine Glucuronide beta-glucuronidase | 3-Hydroxydesloratadine Glucuronide + H2O => 3-Hydroxydesloratadine + D-glucuronate | cytosol | - | 1068616.3.814_56.peg | -
3-Hydroxy N-Desethylamiodarone Glucuronide (3-Hydroxy_MDEA_Glc) (M15) beta-glucuronidase | 3-Hydroxy N-Desethylamiodarone Glucuronide (3-Hydroxy_MDEA_Glc) (M15) + H2O => 3-Hydroxy N-Desethylamiodarone (3-Hydroxy_MDEA) (M8) + D-glucuronate | cytosol | - | 1068616.3.814_56.peg | -
3-Hydroxymorphinan O-Glucuronide beta-glucuronidase | 3-Hydroxymorphinan O-Glucuronide + H2O => 3-Hydroxymorphinan + D-glucuronate | cytosol | - | 1068616.3.814_56.peg | -
4-Dehydroxytempol 1-O-Glucuronide beta-glucuronidase | 4-Dehydroxytempol 1-O-Glucuronide + H2O => 4-Dehydroxytempol + D-glucuronate + H+ | cytosol | - | 1068616.3.814_56.peg | -
4-OH-midazolam-glucuronide beta-glucuronidase | 4-OH-midazolam-glucuronide + H2O => 4-OH-midazolam + D-glucuronate | cytosol | - | 1068616.3.814_56.peg | -
4-Hydroxydiclofenac Glucuronide beta-glucuronidase | 4-Hydroxydiclofenac Glucuronide + H2O => 4-Hydroxydiclofenac + D-glucuronate + H+ | cytosol | - | 1068616.3.814_56.peg | -
4-Hydroxybenzyl Ketoprofen Glucuronide beta-glucuronidase | 4-Hydroxybenzyl Ketoprofen Glucuronide + H2O => 4-Hydroxybenzyl Ketoprofen + D-glucuronate + H+ | cytosol | - | 1068616.3.814_56.peg | -
4-Hydroxy Levamisole Glucuronide beta-glucuronidase | 4-Hydroxy Levamisole Glucuronide + H2O => 4-Hydroxy Levamisole (M1) + D-glucuronate | cytosol | - | 1068616.3.814_56.peg | -
4-Hydroxymethamphetamine Glucuronide beta-glucuronidase | 4-Hydroxymethamphetamine Glucuronide + H2O => 4-Hydroxymethamphetamine + D-glucuronate + H+ | cytosol | - | 1068616.3.814_56.peg | -
4-Hydroxypropranolol Glucuronide beta-glucuronidase | 4-Hydroxypropranolol Glucuronide + H2O => 4-Hydroxypropanolol + D-glucuronate | cytosol | - | 1068616.3.814_56.peg | -
4-Hydroxy Triazolam Glucuronide beta-glucuronidase | 4-Hydroxy Triazolam Glucuronide + H2O => 4-Hydroxytriazolam + D-glucuronate | cytosol | - | 1068616.3.814_56.peg | -
4-Hydroxyvoriconazole Glucuronide beta-glucuronidase | 4-Hydroxyvoriconazole Glucuronide + H2O => 4-Hydroxyvoriconazole + D-glucuronate + H+ | cytosol | - | 1068616.3.814_56.peg | -
Dihydrouracil Dehydrogenase (NADP) (5,6-dihydro-fluorouracil) | 5,6-Dihydro-5-fluorouracil + NADP+ <=> 5-Fluorouracil + H+ + NADPH | cytosol | - | 1068616.3.1508_36.peg | -
5-hydroxy-fluvastatin-glucuronide beta-glucuronidase | 5-hydroxy-fluvastatin-glucuronide + H2O => 5-hydroxy-fluvastatin + D-glucuronate | cytosol | - | 1068616.3.814_56.peg | -
5-Hydroxy-Sulfapyridine-O-Glucuronide beta-glucuronidase | 5-Hydroxy-Sulfapyridine-O-Glucuronide + H2O => 5-Hydroxy-Sulfapyridine + D-glucuronate + H+ | cytosol | - | 1068616.3.814_56.peg | -
6-beta-OH-gliclazide-glucuronide beta-glucuronidase | 6-beta-OH-gliclazide-glucuronide + H2O => 6-beta-OH-gliclazide + D-glucuronate | cytosol | - | 1068616.3.814_56.peg | -
6-hydroxy-fluvastatin-glucuronide beta-glucuronidase | 6-hydroxy-fluvastatin-glucuronide + H2O => 6-hydroxy-fluvastatin + D-glucuronate | cytosol | - | 1068616.3.814_56.peg | -
7-beta-OH-gliclazide beta-glucuronidase | 7-beta-OH-gliclazide-glucuronide + H2O => 7-beta-OH-gliclazide + D-glucuronate | cytosol | - | 1068616.3.814_56.peg | -
7-hydroxy-Efavirenz Glucuronide beta-glucuronidase | 7-hydroxy-Efavirenz Glucuronide + H2O => 7-hydroxy-Efavirenz + D-glucuronate + H+ | cytosol | - | 1068616.3.814_56.peg | -
8 14-Dihydroxyefavirenz Glucuronide beta-glucuronidase | 8,14-Dihydroxyefavirenz Glucuronide + H2O => 8,14-Dihydroxyefavirenz + D-glucuronate + H+ | cytosol | - | 1068616.3.814_56.peg | -
8-hydroxy-Efavirenz Glucuronide beta-glucuronidase | 8-hydroxy-Efavirenz Glucuronide + H2O => 8-hydroxy-Efavirenz + D-glucuronate + H+ | cytosol | - | 1068616.3.814_56.peg | -
5-aminosalicylic acid acetylation | 5-Aminosalicylic Acid (Mesalamine) + Acetyl-CoA => N-Acetyl-5-Aminosalicylic Acid + CoA | cytosol | - | 1068616.3.610_48.peg | -
Acetaminophen glucuronide beta-glucuronidase | Acetaminophen glucuronide + H2O => acetaminophen/ paracetamol + D-glucuronate | cytosol | - | 1068616.3.814_56.peg | -
Acetaminophen Glucuronide beta-glucuronidase | Acetaminophen Glucuronide + H2O => acetaminophen/ paracetamol + D-glucuronate | cytosol | - | 1068616.3.814_56.peg | -
Acetyl 4-Aminobenzoylglycine Glucuronide beta-glucuronidase | Acetyl 4-Aminobenzoylglycine Glucuronide + H2O => Acetyl 4-Aminobenzoylglycine + D-glucuronate | cytosol | - | 1068616.3.814_56.peg | -
Glycerone Phosphate Phosphohydrolase (Fostamatinib), periplasmatic | O2 [periplasm] + R788 (Fostamatinib) [periplasm] => CO2 [periplasm] + H+ [cytosol] + phosphate [cytosol] + R406 [periplasm] | several | - | - | -
4-Hydroxyalprazolam Glucuronide beta-glucuronidase | 4-Hydroxyalprazolam Glucuronide + H2O => 4-Hydroxyalprazolam + D-glucuronate | cytosol | - | 1068616.3.814_56.peg | -
Alpha-Hydroxyalprazolam Glucuronide beta-glucuronidase | Alpha-Hydroxyalprazolam Glucuronide + H2O => Alpha-Hydroxyalprazolam + D-glucuronate | cytosol | - | 1068616.3.814_56.peg | -
Desmethylalfentanil Glucuronide (AM14 Glucuronide) beta-glucuronidase | Desmethylalfentanil Glucuronide (AM14 Glucuronide) + H2O => Desmethylalfentanil (AM14) + D-glucuronate + H+ | cytosol | - | 1068616.3.814_56.peg | -
AM1c-glucuronide (cyclosporine) beta-glucuronidase | AM1c-glucuronide (cyclosporine) + H2O => AM1c (cyclosporine) + D-glucuronate | cytosol | - | 1068616.3.814_56.peg | -
N-(4-Hydroxyphenyl)Propanamide Glucuronide (AM5 Glucuronide) beta-glucuronidase | N-(4-Hydroxyphenyl)Propanamide Glucuronide (AM5 Glucuronide) + H2O => N-(4-Hydroxyphenyl)Propanamide (AM5) + D-glucuronate + H+ | cytosol | - | 1068616.3.814_56.peg | -
Desmethylnoralfentanil Glucuronide (AM6 Glucuronide) beta-glucuronidase | Desmethylnoralfentanil Glucuronide (AM6 Glucuronide) + H2O => Desmethylnoralfentanil (AM6) + D-glucuronate + H+ | cytosol | - | 1068616.3.814_56.peg | -
Carboxylamiodarone Glucuronide (M19) beta-glucuronidase | Carboxylamiodarone Glucuronide (M19) + H2O => Carboxylamiodarone (M12) + D-glucuronate + H+ | cytosol | - | 1068616.3.814_56.peg | -
Amiodarone Glucuronide (M16) beta-glucuronidase | Amiodarone Glucuronide (M16) + H2O => Amiodarone + D-glucuronate + H+ | cytosol | - | 1068616.3.814_56.peg | -
Amantadine M6 Glucuronide beta-glucuronidase | Amantadine M6 Glucuronide + H2O => Oxidation Product Of M3 M6 + D-glucuronate | cytosol | - | 1068616.3.814_56.peg | -
4-Aminobenzoylglycine Glucuronide beta-glucuronidase | 4-Aminobenzoylglycine Glucuronide + H2O => 4-Aminobenzoylglycine + D-glucuronate | cytosol | - | 1068616.3.814_56.peg | -
atorvastatin-acyl-glucuronide / G2 beta-glucuronidase | atorvastatin-acyl-glucuronide / G2 => atorvastatin-lactone + D-glucuronate | cytosol | - | 1068616.3.814_56.peg | -
atorvastatin-ether-glucuronide -G1 beta-glucuronidase | atorvastatin-ether-glucuronide -G1 + 2 H2O => atorvastatin-acid + 2 D-glucuronate | cytosol | - | 1068616.3.814_56.peg | -
atorvastatin-lactone-ether-glucuronide / G3 beta-glucuronidase | atorvastatin-lactone-ether-glucuronide / G3 + H2O => atorvastatin-lactone + D-glucuronate | cytosol | - | 1068616.3.814_56.peg | -
Bis-(P-Hydroxy-Phenyl)-Pyridyl-2-Methane Glucuronide beta-glucuronidase | Bis-(P-Hydroxy-Phenyl)-Pyridyl-2-Methane Glucuronide + H2O => (Bis-(P-Hydroxyphenyl)-Pyridyl-2-Methane + D-glucuronate + H+ | cytosol | - | 1068616.3.814_56.peg | -
BILR M10 beta-glucuronidase | BILR M10 + H2O => BILR 355 + D-glucuronate + H+ | cytosol | - | 1068616.3.814_56.peg | -
BILR M12 beta-glucuronidase | BILR M12 + H2O => BILR M7 + D-glucuronate + H+ | cytosol | - | 1068616.3.814_56.peg | -
BILR M15 beta-glucuronidase | BILR M15 + H2O => BILR M14 + D-glucuronate + H+ | cytosol | - | 1068616.3.814_56.peg | -
BILR M16 beta-glucuronidase | BILR M16 + H2O => BILR 355 + D-glucuronate + H+ | cytosol | - | 1068616.3.814_56.peg | -
Bosentan Glucuronide beta-glucuronidase | Bosentan Glucuronide + H2O => Bosentan + D-glucuronate + H+ | cytosol | - | 1068616.3.814_56.peg | -
Benzoic Acid Glucuronide beta-glucuronidase | Benzoic Acid Glucuronide + H2O => benzoate + D-glucuronate + H+ | cytosol | - | 1068616.3.814_56.peg | -
Chloramphenicol Microbiota nitroreduction, periplasmatic | Chloramphenicol [periplasm] + H+ [cytosol] + NADPH [cytosol] <=> H2O [cytosol] + NADP+ [cytosol] + Nitrosochloramphenicol [periplasm] | several | - | - | -
S-carboxy ibuprofen beta-glucuronidase | S-carboxy ibuprofen glucuronide + H2O => S-carboxy ibuprofen + D-glucuronate + H+ | cytosol | - | 1068616.3.814_56.peg | -
Carbamazepine Glucuronide beta-glucuronidase | Carbamazepine Glucuronide + H2O => Carbamazepine + D-glucuronate | cytosol | - | 1068616.3.814_56.peg | -
Cytochrome Cbb3 oxidase (Ubiquinol), periplasmatic | 4 H+ [cytosol] + 0.5 O2 [cytosol] + Ubiquinol-8 [cytosol] => H2O [cytosol] + 4 H+ [periplasm] + Ubiquinone-8 [cytosol] | several | - | - | -
CD6168 Glucuronide beta-glucuronidase | CD6168 Glucuronide + H2O => CD6168 + D-glucuronate + 2 H+ | cytosol | - | 1068616.3.814_56.peg | -
Chloramphenicol 3-Glucuronide beta-glucuronidase | Chloramphenicol 3-Glucuronide + H2O => Chloramphenicol + D-glucuronate | cytosol | - | 1068616.3.814_56.peg | -
Carboxycelecoxib Glucuronide beta-glucuronidase | Carboxycelecoxib Glucuronide + H2O => Carboxycelecoxib + D-glucuronate + H+ | cytosol | - | 1068616.3.814_56.peg | -
Celecoxib Glucuronide beta-glucuronidase | Celecoxib Glucuronide + H2O => Celecoxib + D-glucuronate | cytosol | - | 1068616.3.814_56.peg | -
Clopidogrel Acyl-Beta-D-Glucuronide beta-glucuronidase | Clopidogrel Acyl-Beta-D-Glucuronide + H2O => Clopidogrel Carboxylic Acid + D-glucuronate | cytosol | - | 1068616.3.814_56.peg | -
cerivastatin-M1-glucuronide beta-glucuronidase | cerivastatin-M1-glucuronide + H2O => cerivastatin-M1 + D-glucuronate | cytosol | - | 1068616.3.814_56.peg | -
cerivastatin-M23-glucuronide beta-glucuronidase | cerivastatin-M23-glucuronide + H2O => cerivastatin-M23 + D-glucuronate | cytosol | - | 1068616.3.814_56.peg | -
Clonazepam Microbiota nitroreduction, periplasmatic | Clonazepam [periplasm] + 3 H+ [cytosol] + 3 NADPH [cytosol] <=> 7-Aminoclonazepam [periplasm] + 2 H2O [cytosol] + 3 NADP+ [cytosol] | several | - | - | -
Deaminated Amiodarone Glucuronide (M14) beta-glucuronidase | Deaminated Amiodarone Glucuronide (M14) + H2O => Deaminated Amiodarone (M5) + D-glucuronate | cytosol | - | 1068616.3.814_56.peg | -
Diclofenac Acyl Glucuronide beta-glucuronidase | Diclofenac Acyl Glucuronide + H2O => Diclofenac + D-glucuronate + H+ | cytosol | - | 1068616.3.814_56.peg | -
Di-N-Desethylamiodarone Glucuronide Conjugate (DDEA_Glc) beta-glucuronidase | Di-N-Desethylamiodarone Glucuronide Conjugate (DDEA_Glc) + H2O => Di-N-Desethylamiodarone (DDEA) + D-glucuronate | cytosol | - | 1068616.3.814_56.peg | -
Desmethylastemozole Glucuronide beta-glucuronidase | Desmethylastemozole Glucuronide + H2O => Desmethylastemizole + D-glucuronate | cytosol | - | 1068616.3.814_56.peg | -
Digoxin 16-Glucuronide beta-glucuronidase | Digoxin 16-Glucuronide + H2O => Digoxin + D-glucuronate + H+ | cytosol | - | 1068616.3.814_56.peg | -
Deleobuvir Glucuronide beta-glucuronidase | Deleobuvir Glucuronide + H2O => Deleobuvir + D-glucuronate + 2 H+ | cytosol | - | 1068616.3.814_56.peg | -
Donepezil Metabolite M11 beta-glucuronidase | Donepezil Metabolite M11 + H2O => 6-O-Desmethyldonepezil + D-glucuronate | cytosol | - | 1068616.3.814_56.peg | -
Donepezil Metabolite M12 beta-glucuronidase | Donepezil Metabolite M12 + H2O => 5-O-Desmethyl Donepezil + D-glucuronate | cytosol | - | 1068616.3.814_56.peg | -
Donepezil Metabolite M13 beta-glucuronidase | Donepezil Metabolite M13 + H2O => Donepezil Metabolite M9 + D-glucuronate | cytosol | - | 1068616.3.814_56.peg | -
Donepezil Metabolite M14 beta-glucuronidase | Donepezil Metabolite M14 + H2O => Donepezil Metabolite M9 + D-glucuronate | cytosol | - | 1068616.3.814_56.peg | -
Etravarine Dihydroxylated Glucuronide beta-glucuronidase | Etravarine Dihydroxylated Glucuronide + H2O => Etravarine Dihydroxylated (M4, M5, M6) + D-glucuronate + H+ | cytosol | - | 1068616.3.814_56.peg | -
Dihydroxyvoriconazole Glucuronide beta-glucuronidase | Dihydroxyvoriconazole Glucuronide + H2O => Dihydroxyvoriconazole + D-glucuronate + H+ | cytosol | - | 1068616.3.814_56.peg | -
Dextrorphan O-Glucuronide beta-glucuronidase | Dextrorphan O-Glucuronide + H2O => Dextrorphan + D-glucuronate + H+ | cytosol | - | 1068616.3.814_56.peg | -
Efavirenz Glucuronide beta-glucuronidase | Efavirenz Glucuronide + H2O => Efavirenz + D-glucuronate + H+ | cytosol | - | 1068616.3.814_56.peg | -
Eltrombopag Glucuronide (M2) beta-glucuronidase | Eltrombopag Glucuronide (M2) + H2O => Eltrombopag + D-glucuronate + H+ | cytosol | - | 1068616.3.814_56.peg | -
Eltrombopag M4 (Glucuronide Conjugate) beta-glucuronidase | Eltrombopag M4 (Glucuronide Conjugate) + H2O => D-glucuronate + H+ + Sb_Y (Intermediate Of M4) | cytosol | - | 1068616.3.814_56.peg | -
Estradiol-17-glucuronide beta-glucuronidase | 17beta-estradiol 3-glucosiduronic acid + H2O => Estradiol c + D-glucuronate + H+ | cytosol | - | 1068616.3.814_56.peg | -
Estriol-16-glucuronide beta-glucuronidase | 16-Glucuronide-estriol + H2O => Estriol c + D-glucuronate + H+ | cytosol | - | 1068616.3.814_56.peg | -
Estrone-3-glucuronide beta-glucuronidase | estrone 3-glucosiduronic acid + H2O => Estrone cytosol + D-glucuronate + H+ | cytosol | - | 1068616.3.814_56.peg | -
Ezetimibe Glucuronide beta-glucuronidase | Ezetimibe Glucuronide + H2O => Ezetimibe + D-glucuronate | cytosol | - | 1068616.3.814_56.peg | -
Cytosine Deaminase (5-Fluorocytosine) | 5-Fluorocytosine + H2O + H+ => 5-Fluorouracil + Ammonium | cytosol | - | 1068616.3.4429.peg | -
Cytosine Deaminase (5-Fluorocytosine), periplasmatic | 5-Fluorocytosine + H2O + H+ => 5-Fluorouracil + Ammonium | periplasm | - | - | -
fluvstatin-glucuronide beta-glucuronidase | fluvstatin-glucuronide + H2O => fluvastatin + D-glucuronate | cytosol | - | 1068616.3.814_56.peg | -
des-isopropyl-dihydro-fluvastatin-tetranor-glucuronide beta-glucuronidase | des-isopropyl-dihydro-fluvastatin-tetranor-glucuronide + H2O => des-isopropyl-dihydro-fluvastatin-tetranor + D-glucuronate | cytosol | - | 1068616.3.814_56.peg | -
Galantamine Glucuronide beta-glucuronidase | Galantamine Glucuronide + H2O => D-glucuronate + Galantamine | cytosol | - | 1068616.3.814_56.peg | -
Gemfibrozil 1-O-Beta-Glucuronide beta-glucuronidase | Gemfibrozil 1-O-Beta-Glucuronide + H2O => D-glucuronate + Gemfibrozil + H+ | cytosol | - | 1068616.3.814_56.peg | -
M3 Glucuronide beta-glucuronidase | M3 Glucuronide + H2O => D-glucuronate + Gemfibrozil M3 (Benzoic Acid Metabolite) + H+ | cytosol | - | 1068616.3.814_56.peg | -
M2 Glucuronide beta-glucuronidase | M2 Glucuronide + H2O => D-glucuronate + Gemfibrozil M2 (Benzyl Alcohol Metabolite) + H+ | cytosol | - | 1068616.3.814_56.peg | -
M1 Glucuronide beta-glucuronidase | M1 Glucuronide + H2O => D-glucuronate + Gemfibrozil M1 (4-Ring Hydroxylated Metabolite) + H+ | cytosol | - | 1068616.3.814_56.peg | -
glucuronide-thiomethyl-acetaminophen conjugate beta-glucuronidase | glucuronide-thiomethyl-acetaminophen conjugate + H2O => D-glucuronate + thiomethyl-conjugate-acetaminophen | cytosol | - | 1068616.3.814_56.peg | -
H+/K+ Gastric/Non-Gastric P-ATPase And ABC ATPase, periplasmatic | ATP [cytosol] + H2O [cytosol] + potassium [periplasm] => ADP [cytosol] + H+ [periplasm] + potassium [cytosol] + phosphate [cytosol] | several | 3.6.3.10, 3.6.3.12 | - | -
Hesperetin 3 7-Diglucuronide beta-glucuronidase | H2O + Hesperetin 3,7-Diglucuronide => D-glucuronate + Hesperetin 7-O-Glucuronide (Aglycone Of Hesperidin) | cytosol | - | 1068616.3.814_56.peg | -
Hesperetin 7-O-Glucuronide (Aglycone Of Hesperidin) beta-glucuronidase | H2O + Hesperetin 7-O-Glucuronide (Aglycone Of Hesperidin) => D-glucuronate + Hesperetin | cytosol | - | 1068616.3.814_56.peg | -
Hesperetin 3 7-Diglucuronide beta-glucuronidase | H2O + Hesperetin 3,7-Diglucuronide => D-glucuronate + Hesperetin 3-O-Glucuronide (Aglycone Of Hesperidin) | cytosol | - | 1068616.3.814_56.peg | -
Hesperetin 3-O-Glucuronide (Aglycone Of Hesperidin) beta-glucuronidase | H2O + Hesperetin 3-O-Glucuronide (Aglycone Of Hesperidin) => D-glucuronate + Hesperetin | cytosol | - | 1068616.3.814_56.peg | -
Hesperetin 3-O-Glucuronide 7-Sulfate beta-glucuronidase | H2O + Hesperetin 3-O-Glucuronide 7-Sulfate => D-glucuronate + H+ + Hesperetin 7-O-Sulfate | cytosol | - | 1068616.3.814_56.peg | -
Hesperetin 7-O-Glucuronide 3-Sulfate beta-glucuronidase | H2O + Hesperetin 7-O-Glucuronide 3-Sulfate => D-glucuronate + H+ + Hesperetin 3-O-Sulfate | cytosol | - | 1068616.3.814_56.peg | -
ibuprofen acyl glucuronide beta-glucuronidase | H2O + ibuprofen acyl glucuronide => D-glucuronate + H+ + ibuprofen-S | cytosol | - | 1068616.3.814_56.peg | -
Indomethacin Glucuronide beta-glucuronidase | H2O + Indomethacin Glucuronide => D-glucuronate + H+ + Indomethacin | cytosol | - | 1068616.3.814_56.peg | -
Indanyl Glucuronide M1 beta-glucuronidase | H2O + Indanyl Glucuronide M1 => D-glucuronate + H+ + Indinavir | cytosol | - | 1068616.3.814_56.peg | -
5-aminosalicylic acid acetylation | Acetyl-CoA + Isoniazid <=> N-Acetylisoniazid + CoA | cytosol | - | 1068616.3.610_48.peg | -
Isosorbide 5-Mononitrate 2-Beta-D-Glucuronide beta-glucuronidase | H2O + Isosorbide 5-Mononitrate 2-Beta-D-Glucuronide => D-glucuronate + Isosorbide 5-Mononitrate | cytosol | - | 1068616.3.814_56.peg | -
Ketoprofen Glucuronide beta-glucuronidase | H2O + Ketoprofen Glucuronide => D-glucuronate + H+ + Ketoprofen (2-(3-Benzoylphenyl)Propionic Acid) | cytosol | - | 1068616.3.814_56.peg | -
Losartan-N1-glucuronide beta-glucuronidase | H2O + Losartan-N1-glucuronide => D-glucuronate + H+ + Losartan | cytosol | - | 1068616.3.814_56.peg | -
Losartan-M4 (glucuronide derivative) beta-glucuronidase | H2O + Losartan-M4 (glucuronide derivative) => D-glucuronate + H+ + Losartan-E3174/ losartan-M6 | cytosol | - | 1068616.3.814_56.peg | -
Losartan-N2-glucuronide / Losartan-M7 beta-glucuronidase | H2O + Losartan-N2-glucuronide / Losartan-M7 => D-glucuronate + H+ + Losartan | cytosol | - | 1068616.3.814_56.peg | -
Midazolam-glucuronide beta-glucuronidase | H2O + Midazolam-Glucuronide => D-glucuronate + H+ + Midazolam | cytosol | - | 1068616.3.814_56.peg | -
Midazolam Glucuronide beta-glucuronidase | H2O + Midazolam Glucuronide => D-glucuronate + Midazolam | cytosol | - | 1068616.3.814_56.peg | -
Misonidazole Glucuronide beta-glucuronidase | H2O + Misonidazole Glucuronide => D-glucuronate + Misonidazole | cytosol | - | 1068616.3.814_56.peg | -
Morphine 3-Glucuronide beta-glucuronidase | H2O + Morphine 3-Glucuronide => D-glucuronate + H+ + Morphine | cytosol | - | 1068616.3.814_56.peg | -
Morphine 6-Glucuronide beta-glucuronidase | H2O + Morphine 6-Glucuronide => D-glucuronate + H+ + Morphine | cytosol | - | 1068616.3.814_56.peg | -
Metronidazole Beta-D-Glucuronide beta-glucuronidase | H2O + Metronidazole Beta-D-Glucuronide => D-glucuronate + Metronidazole | cytosol | - | 1068616.3.814_56.peg | -
Nisoldipine (M5) Glucuronide beta-glucuronidase | H2O + Nisoldipine (M5) Glucuronide => D-glucuronate + H+ + Nisoldipine (M5) | cytosol | - | 1068616.3.814_56.peg | -
Norverapamil Glucuronide beta-glucuronidase | H2O + H+ + Norverapamil Glucuronide => D-glucuronate + Norverapamil | cytosol | - | 1068616.3.814_56.peg | -
beta-glucuronidase reaction product export Norverapamil, periplasmatic | Norverapamil [cytosol] => Norverapamil [periplasm] | several | - | - | -
Nitrazepam Microbiota nitroreduction, periplasmatic | 3 H+ [periplasm] + 3 NADPH [cytosol] + Nitrazepam, Benzalin, Neozepam [periplasm] <=> 7-Amino Nitrozepam [periplasm] + 2 H2O [periplasm] + 3 NADP+ [cytosol] | several | - | - | -
N-Hydroxylated Phenacetin Glucuronide beta-glucuronidase | N-Hydroxylated Phenacetin Glucuronide + H2O => N-Hydroxylated Phenacetin + D-glucuronate | cytosol | - | 1068616.3.814_56.peg | -
O-Desmethylepigalantamine Glucuronide beta-glucuronidase | H2O + O-Desmethylepigalantamine Glucuronide => D-glucuronate + O-Desmethylepigalantamine | cytosol | - | 1068616.3.814_56.peg | -
O-Desmethylgalantamine Glucuronide beta-glucuronidase | H2O + O-Desmethylgalantamine Glucuronide => D-glucuronate + O-Desmethylgalantamine | cytosol | - | 1068616.3.814_56.peg | -
Etravarine Monohydroxylated Glucuronide (M7) beta-glucuronidase | H2O + Etravarine Monohydroxylated Glucuronide (M7) => D-glucuronate + H+ + Etravarine Monohydroxylated (M1, M2, M3) | cytosol | - | 1068616.3.814_56.peg | -
Phenobarbital O-Glucuronide beta-glucuronidase | H2O + Phenobarbital O-Glucuronide => D-glucuronate + P-Hydroxyphenobarbital | cytosol | - | 1068616.3.814_56.peg | -
3-(3-Hydroxyphenyl)Propionate Glucuronide beta-glucuronidase | H2O + 3-(3-Hydroxyphenyl)Propionate Glucuronide => D-glucuronate + p-hydroxyphenylpropionic acid | cytosol | - | 1068616.3.814_56.peg | -
Phenacetin Glucuronide beta-glucuronidase | H2O + Phenacetin Glucuronide => N-Hydroxylated Phenacetin + D-glucuronate | cytosol | - | 1068616.3.814_56.peg | -
Probenecid Acyl Beta-D-Glucuronide beta-glucuronidase | H2O + Probenecid Acyl Beta-D-Glucuronide => D-glucuronate + H+ + Probenecid | cytosol | - | 1068616.3.814_56.peg | -
Prontosil Glucuronide beta-glucuronidase | H2O + Prontosil Glucuronide => D-glucuronate + Prontosil | cytosol | - | 1068616.3.814_56.peg | -
Propranolol Glucuronide beta-glucuronidase | H2O + Propranolol Glucuronide => D-glucuronate + Propranolol | cytosol | - | 1068616.3.814_56.peg | -
Paroxetine Mii Glucuronide beta-glucuronidase | H2O + Paroxetine Mii Glucuronide => D-glucuronate + H+ + Paroxetine Mii | cytosol | - | 1068616.3.814_56.peg | -
Paroxetine Mi Glucuronide beta-glucuronidase | H2O + Paroxetine Mi Glucuronide => D-glucuronate + H+ + Paroxetine Mi | cytosol | - | 1068616.3.814_56.peg | -
pitavastatin-glucuronide beta-glucuronidase | 2 H2O + pitavastatin-glucuronide => 2 D-glucuronate + 2 H+ + pitavastatin | cytosol | - | 1068616.3.814_56.peg | -
pravastatin glucuronide beta-glucuronidase | H2O + pravastatin glucuronide => D-glucuronate + pravastatin | cytosol | - | 1068616.3.814_56.peg | -
Lactam N-Glucuronide Of R406 beta-glucuronidase | H2O + Lactam N-Glucuronide Of R406 => D-glucuronate + H+ + R406 | cytosol | - | 1068616.3.814_56.peg | -
Glucuronide R529 beta-glucuronidase | H2O + Glucuronide R529 => D-glucuronate + H+ + R529 | cytosol | - | 1068616.3.814_56.peg | -
Regorafenib-glucuronide beta-glucuronidase | H2O + regorafenib-N-ß-glucuronide => D-glucuronate + H+ + Regorafenib | cytosol | - | 1068616.3.814_56.peg | -
Repaglinide Acyl-Beta-D-Glucuronide beta-glucuronidase | H2O + Repaglinide Acyl-Beta-D-Glucuronide => D-glucuronate + H+ + Repaglinide | cytosol | - | 1068616.3.814_56.peg | -
SKF 104557 Carbamyl Glucuronide beta-glucuronidase | H2O + SKF 104557 Carbamyl Glucuronide => CO2 + D-glucuronate + H+ + SKF 104557 (N-Despropyl Ropinirole) | cytosol | - | 1068616.3.814_56.peg | -
SKF 96990 Glucuronide beta-glucuronidase | H2O + SKF 96990 Glucuronide => D-glucuronate + SKF 96990 | cytosol | - | 1068616.3.814_56.peg | -
SKF 89124 Glucuronide beta-glucuronidase | H2O + SKF 89124 Glucuronide => D-glucuronate + Hydroxy Ropinirole | cytosol | - | 1068616.3.814_56.peg | -
rosuvastatin-glucuronide beta-glucuronidase | 2 H2O + rosuvastatin-glucuronide => 2 D-glucuronate + 2 H+ + rosuvastatin | cytosol | - | 1068616.3.814_56.peg | -
R-6-Hydroxywarfarin Glucuronate beta-glucuronidase | R-6-Hydroxywarfarin Glucuronate + H2O => R-6-Hydroxywarfarin + D-glucuronate + 2 H+ | cytosol | - | 1068616.3.814_56.peg | -
R-7-Hydroxy Warfarin Glucuronate beta-glucuronidase | R-7-Hydroxy Warfarin Glucuronate + H2O => R-7-Hydroxywarfarin + D-glucuronate + 2 H+ | cytosol | - | 1068616.3.814_56.peg | -
R-8-Hydroxywarfarin Glucuronate beta-glucuronidase | R-8-Hydroxywarfarin Glucuronate + H2O => R-8-Hydroxywarfarin + D-glucuronate + 2 H+ | cytosol | - | 1068616.3.814_56.peg | -
SCH 488128 beta-glucuronidase | H2O + SCH 488128 => Ezetimibe + D-glucuronate | cytosol | - | 1068616.3.814_56.peg | -
SCH 57871 Glucuronide beta-glucuronidase | H2O + SCH 57871 Glucuronide => D-glucuronate + SCH 57871 | cytosol | - | 1068616.3.814_56.peg | -
Selenate reductase (2-demethylmenaquinone), periplasmatic | 2-Demethylmenaquinol 8 [cytosol] + selenate [periplasm] => 2-Demethylmenaquinone 8 [cytosol] + H2O [periplasm] + selenite [periplasm] | several | - | - | -
Selenate reductase (Menaquinol), periplasmatic | Menaquinol 8 [cytosol] + selenate [periplasm] => H2O [periplasm] + Menaquinone 8 [cytosol] + selenite [periplasm] | several | - | - | -
Nw 1689 Acyl Glucuronide beta-glucuronidase | H2O + Nw 1689 Acyl Glucuronide => D-glucuronate + H+ + Nw 1689 (N-Dealkylated Safinamide) | cytosol | - | 1068616.3.814_56.peg | -
Sulfathiazole Glucuronide beta-glucuronidase | H2O + Sulfathiazole Glucuronide => D-glucuronate + Sulfathiazole | cytosol | - | 1068616.3.814_56.peg | -
simvastatin-acyl-glucuronide beta-glucuronidase | H2O + simvastatin-acyl-glucuronide => D-glucuronate + H+ + simvastatin dihydroxy acid form | cytosol | - | 1068616.3.814_56.peg | -
2-Sulfamoylacetylphenol Glucuronide beta-glucuronidase | H2O + 2-Sulfamoylacetylphenol Glucuronide => D-glucuronate + H+ + 2-Sulfamoylacetylphenol | cytosol | - | 1068616.3.814_56.peg | -
SN38 glucuronide beta-glucuronidase | H2O + SN38 glucuronide => D-glucuronate + H+ + SN-38 | cytosol | - | 1068616.3.814_56.peg | -
Sulfinpyrazone Glucuronide beta-glucuronidase | H2O + Sulfinpyrazone Glucuronide => D-glucuronate + Sulfinpyrazone | cytosol | - | 1068616.3.814_56.peg | -
Sulfinpyrazone Sulfone Glucuronide beta-glucuronidase | H2O + Sulfinpyrazone Sulfone Glucuronide => D-glucuronate + Sulfinpyrazone Sulfone | cytosol | - | 1068616.3.814_56.peg | -
Sitagliptin M3 (Ether Glucuronide Conjugate Of A Hydroxylated Derivative) beta-glucuronidase | H2O + Sitagliptin M3 (Ether Glucuronide Conjugate Of A Hydroxylated Derivative) => D-glucuronate + Sitagliptin | cytosol | - | 1068616.3.814_56.peg | -
Sitagliptin M4 (N-Carbomyl Glucuronide Conjugate) beta-glucuronidase | H2O + H+ + Sitagliptin M4 (N-Carbomyl Glucuronide Conjugate) => CO2 + D-glucuronate + Sitagliptin | cytosol | - | 1068616.3.814_56.peg | -
S-4-Hydroxywarfarin Glucuronate beta-glucuronidase | S-4-Hydroxywarfarin Glucuronate + H2O => S-4-Hydroxywarfarin + D-glucuronate + 2 H+ | cytosol | - | 1068616.3.814_56.peg | -
S-6-Hydroxywarfarin Glucuronate beta-glucuronidase | S-6-Hydroxywarfarin Glucuronate + H2O => S-6-Hydroxywarfarin + D-glucuronate + 2 H+ | cytosol | - | 1068616.3.814_56.peg | -
N-(2-Methyl-3-Chlorophenyl)-Anthranilic Acid beta-glucuronidase | H2O + N-(2-Methyl-3-Chlorophenyl)-Anthranilic Acid => D-glucuronate + H+ + Tolfenamic Acid | cytosol | - | 1068616.3.814_56.peg | -
Troglitazone Glucuronide beta-glucuronidase | H2O + Troglitazone Glucuronide => D-glucuronate + Troglitazone | cytosol | - | 1068616.3.814_56.peg | -
NAD(P) transhydrogenase, periplasmatic | 2 H+ [periplasm] + NADH [cytosol] + NADP+ [cytosol] => 2 H+ [cytosol] + NAD+ [cytosol] + NADPH [cytosol] | several | 1.6.1.1 | - | -
N-(2-Hydroxymethyl-3-Chlorophenyl)-Anthranilic Acid beta-glucuronidase | H2O + N-(2-Hydroxymethyl-3-Chlorophenyl)-Anthranilic Acid => D-glucuronate + H+ + Tolfenamic Acid 2 | cytosol | - | 1068616.3.814_56.peg | -
N-(2-Hydroxymethyl-3-Chloro-4-Hydroxyphenyl)-Anthranilic Acid beta-glucuronidase | H2O + N-(2-Hydroxymethyl-3-Chloro-4-Hydroxyphenyl)-Anthranilic Acid => D-glucuronate + H+ + Tolfenamic Acid 2A | cytosol | - | 1068616.3.814_56.peg | -
N-(2-Formyl-3-Chlorophenyl) Anthranilic Acid beta-glucuronidase | H2O + N-(2-Formyl-3-Chlorophenyl) Anthranilic Acid => D-glucuronate + H+ + Tolfenamic Acid 3 | cytosol | - | 1068616.3.814_56.peg | -
Tolfenamic Acid M4A beta-glucuronidase | H2O + Tolfenamic Acid M4A => D-glucuronate + H+ + Tolfenamic Acid 1A | cytosol | - | 1068616.3.814_56.peg | -
N-(2-Methyl-3- Chloro-4-Hydroxyphenyl)-Anthranilic Acid beta-glucuronidase | H2O + N-(2-Methyl-3- Chloro-4-Hydroxyphenyl)-Anthranilic Acid => D-glucuronate + H+ + Tolfenamic Acid 1A | cytosol | - | 1068616.3.814_56.peg | -
Tolfenamic Acid M5A beta-glucuronidase | H2O + Tolfenamic Acid M5A => D-glucuronate + Tolfenamic Acid 1B | cytosol | - | 1068616.3.814_56.peg | -
Tolfenamic Acid M5B beta-glucuronidase | H2O + Tolfenamic Acid M5B => D-glucuronate + N-(2-Methyl-3-Chloro-5-Hydroxyphenyl)-Anthranilic Acid | cytosol | - | 1068616.3.814_56.peg | -
N-(2-Methyl-3-Chloro-5-Hydroxyphenyl)-Anthranilic Acid beta-glucuronidase | H2O + N-(2-Methyl-3-Chloro-5-Hydroxyphenyl)-Anthranilic Acid => D-glucuronate + H+ + Tolfenamic Acid 1B | cytosol | - | 1068616.3.814_56.peg | -
N-(2-Carboxy-3-Chlorophenyl)-Anthranilic Acid beta-glucuronidase | H2O + N-(2-Carboxy-3-Chlorophenyl)-Anthranilic Acid => D-glucuronate + H+ + Tolfenamic Acid 4 | cytosol | - | 1068616.3.814_56.peg | -
N-(2-Methyl-3-Chloro-4-Metoxyphenyl)-Anthranilic Acid beta-glucuronidase | H2O + N-(2-Methyl-3-Chloro-4-Metoxyphenyl)-Anthranilic Acid => D-glucuronate + H+ + Tolfenamic Acid 1X | cytosol | - | 1068616.3.814_56.peg | -
Telmisartan Glucuronide beta-glucuronidase | H2O + Telmisartan Glucuronide => D-glucuronate + H+ + Telmisartan | cytosol | - | 1068616.3.814_56.peg | -
Tolcapone N-Acetyl Amino Glucuronide beta-glucuronidase | H2O + Tolcapone N-Acetyl Amino Glucuronide => D-glucuronate + Tolcapone N-Acetyl Amino Metabolite | cytosol | - | 1068616.3.814_56.peg | -
Tolcapone Amine Glucuronide beta-glucuronidase | H2O + Tolcapone Amine Glucuronide => D-glucuronate + Tolcapone Amine Derivative | cytosol | - | 1068616.3.814_56.peg | -
Tolcapone 3-Beta-D-Glucuronide beta-glucuronidase | H2O + Tolcapone 3-Beta-D-Glucuronide => D-glucuronate + Tolcapone | cytosol | - | 1068616.3.814_56.peg | -
Tempol 1-O-Glucuronide And 4-O-Glucoside beta-glucuronidase | H2O + Tempol 1-O-Glucuronide And 4-O-Glucoside => D-glucuronate + H+ + Tempol 4-O-Glucoside | cytosol | - | 1068616.3.814_56.peg | -
Tempol 4-O-Glucuronide beta-glucuronidase | H2O + Tempol 4-O-Glucuronide => D-glucuronate + H+ + Tempol Hydroxylamine | cytosol | - | 1068616.3.814_56.peg | -
thiomethyl-sulphoxide-acetaminophen-glucuronide beta-glucuronidase | H2O + thiomethyl-sulphoxide-acetaminophen-glucuronide => D-glucuronate + thiomethyl-sulphoxide-conjugate-acetaminophen | cytosol | - | 1068616.3.814_56.peg | -
Eltrombopag M3 (Glucuronide Conjugate) beta-glucuronidase | 2 S-Adenosyl-L-homocysteine + Eltrombopag M3 (Glucuronide Conjugate) + 4 H+ + 2 NADH => 2 S-Adenosyl-L-methionine + D-glucuronate + 2 NAD+ + Sb-611855 (Intermediate Of M3) | cytosol | - | 1068616.3.814_56.peg | -
glucuronide-conjugate of 3-methoxy-acetaminophen beta-glucuronidase | S-Adenosyl-L-methionine + glucuronide-conjugate of 3-methoxy-acetaminophen + H2O => 3-methoxy-acetaminophen + S-Adenosyl-L-homocysteine + D-glucuronate + H+ | cytosol | - | 1068616.3.814_56.peg | -

Subsystem: Drug metabolism